One subsystem of 821.4651 (emmamglass/PATHGENN), a genome-scale metabolic model of Phocaeicola vulgatus: 20 reactions and 26 genes.
The model file names no subsystems; reactions are grouped by the subsystem or pathway that their identifiers have in BiGG, VMH, KEGG or MetaCyc, so a group may be only a fragment of its pathway.
Identifiers like bvu:BVU_1262 are KEGG genes, often of other species, which seem to stand in for this genome's matching genes.

reaction | equation | compartment | EC | gene rule | PMID
D-mannonate hydro-lyase | D-Mannonate → 2-keto-3-deoxygluconate + H2O | cytosol | 4.2.1.8 | bvu:BVU_1262 or bvu:BVU_3035 | -
2-Dehydro-3-deoxy-D-gluconate:NAD+ 5-oxidoreductase | NAD + 2-keto-3-deoxygluconate ⇌ 2,5-Diketo-3-deoxy-D-gluconate + NADH + H+ | cytosol | 1.1.1.125, 1.1.1.127 | cate:C2869_03890 or pmuc:ING2E5A_0403 | -
5-Dehydro-4-deoxy-D-glucuronate ketol-isomerase | 5-Dehydro-4-deoxy-D-glucuronate ⇌ 2,5-Diketo-3-deoxy-D-gluconate | cytosol | 5.3.1.17 | bvu:BVU_1107 or bvu:BVU_1795 | -
Atp:L-Xylulose 1-Phosphotransferase | L-Lyxulose + ATP ⇌ ADP + H+ + L-Xylulose 1-phosphate | cytosol | 2.7.1.5 | bvu:BVU_0595 | -
L-Xylulose 1-Phosphate Glycolaldehyde-Lyase (Glycerone-Phosphate-Forming) | L-Xylulose 1-phosphate ⇌ Glycolaldehyde + Glycerone-phosphate | cytosol | 4.1.2.19 | bvu:BVU_0598 | -
2-Dehydro-3-Deoxy-D-Pentonate Glycolaldehyde-Lyase (Pyruvate-Forming) | 2-Dehydro-3-deoxy-D-xylonate ⇌ Pyruvate + Glycolaldehyde | cytosol | 4.1.2.28 | bvu:BVU_2788 | -
4-(4-Deoxy-Alpha-D-Galact-4-Enuronosyl)-D-Galacturonate Lyase | 4-(4-Deoxy-alpha-D-gluc-4-enuronosyl)-D-galacturonate → 2 5-Dehydro-4-deoxy-D-glucuronate | cytosol | 4.2.2.6 | bvu:BVU_0165 or hxa:Halxa_0461 or grc:GI584_01860 or gba:J421_5650 | -
D-Altronate Hydro-Lyase (2-Dehydro-3-Deoxy-D-Gluconate-Forming) | D-Altronate → H2O + 2-keto-3-deoxygluconate | cytosol | 4.2.1.7 | bvu:BVU_3053 | -
L-Arabinose aldose-ketose-isomerase | alpha-L-Arabinose ⇌ L-Ribulose | cytosol | 5.3.1.4 | bdo:EL88_04655 or ibu:IB211_03163c | -
ATP:L-ribulose 5-phosphotransferase | ATP + L-Ribulose ⇌ L-ribulose-5-phosphate + ADP + H+ | cytosol | 2.7.1.16 | lpl:lp_3556 | -
Ribulose Phosphate 3 Epimerase | L-ribulose-5-phosphate ⇌ L-Xylulose 5-phosphate | cytosol | 5.-.-.-, 5.1.3.1, 5.1.3.22 | btho:Btheta7330_02645 | -
L-ribulose-5-phosphate 4-epimerase | L-ribulose-5-phosphate ⇌ D-Xylulose5-phosphate | cytosol | 5.1.3.4 | bvu:BVU_2321 or myr:MYRA21_3191 | -
Xylulokinase | D-Lyxulose + ATP ⇌ ADP + H+ + D-Xylulose5-phosphate | cytosol | 2.7.1.17 | bvu:BVU_3954 | -
D-Galacturonate aldose-ketose-isomerase | galacturonate ⇌ D-Tagaturonate | cytosol | 5.3.1.12 | bvu:BVU_3074 | -
D-Altronate:NAD+ 3-oxidoreductase | NAD + D-Altronate ⇌ NADH + H+ + D-Tagaturonate | cytosol | 1.1.1.58 | bvu:BVU_3075 | -
beta-D-glucuronoside glucuronosohydrolase | Glucuronide + H2O ⇌ Alcohol + beta-D-Glucuronic acid | cytosol | 3.2.1.31 | rup:DTQ70_20825 | -
D-glucuronate aldose-ketose-isomerase | beta-D-Glucuronic acid ⇌ D-Fructuronate | cytosol | 5.3.1.12 | bvu:BVU_3074 | -
D-xylose aldose-ketose-isomerase | alpha-D-Xylose ⇌ D-Lyxulose | cytosol | 5.3.1.5 | bvu:BVU_3953 | -
2,3-cis-polyol(DPN) dehydrogenase (C3-5) | Xylitol + NAD ⇌ NADH + H+ + D-Lyxulose | cytosol | 1.1.1.9 | bvo:Pan97_27970 | -
ATP:D-ribulose 5-phosphotransferase | alpha-D-Ribulose + ATP ⇌ ADP + H+ + D-Ribulose5-phosphate | cytosol | 2.7.1.16 | lpl:lp_3556 | -

Subsystem: Pentose and glucuronate interconversions